Cardiolipin Biosynthesis CL(14:0/18:2(9Z,12Z)/20:0/20:0) (SMP0083214, PW084232)

Organism: Caenorhabditis elegans
Category: Metabolite Pathway / Metabolic

Description
Cardiolipin (CL) is an important component of the inner mitochondrial membrane where it constitutes about 20% of the total lipid composition. It is essential for the optimal function of numerous enzymes that are involved in mitochondrial energy metabolism (Wikipedia). Cardiolipin biosynthesis occurs mainly in the mitochondria, but there also exists an alternative synthesis route for CDP-diacylglycerol that takes place in the endoplasmic reticulum. This second route may supplement this pathway. All membrane-localized enzymes are coloured dark green in the image. First, dihydroxyacetone phosphate (or glycerone phosphate) from glycolysis is used by the cytosolic enzyme glycerol-3-phosphate dehydrogenase [NAD(+)] to synthesize sn-glycerol 3-phosphate. Second, the mitochondrial outer membrane enzyme glycerol-3-phosphate acyltransferase esterifies an acyl-group to the sn-1 position of sn-glycerol 3-phosphate to form 1-acyl-sn-glycerol 3-phosphate (lysophosphatidic acid or LPA). Third, the enzyme 1-acyl-sn-glycerol-3-phosphate acyltransferase converts LPA into phosphatidic acid (PA or 1,2-diacyl-sn-glycerol 3-phosphate) by esterifying an acyl-group to the sn-2 position of the glycerol backbone. PA is then transferred to the inner mitochondrial membrane to continue cardiolipin synthesis. Fourth, magnesium-dependent phosphatidate cytidylyltransferase catalyzes the conversion of PA into CDP-diacylglycerol. Fifth, CDP-diacylglycerol--glycerol-3-phosphate 3-phosphatidyltransferase synthesizes phosphatidylglycerophosphate (PGP). Sixth, phosphatidylglycerophosphatase and protein-tyrosine phosphatase dephosphorylates PGP to form phosphatidylglycerol (PG). Last, cardiolipin synthase catalyzes the synthesis of cardiolipin by transferring a phosphatidyl group from a second CDP-diacylglycerol to PG.

Steps
1. NADH + Dihydroxyacetone phosphate + Hydrogen Ion => NAD + Glycerol 3-phosphate; catalysed by Glycerol-3-phosphate dehydrogenase [NAD(+)], cytoplasmic (gpdh-2)
2. Tetradecanoyl-CoA + Glycerol 3-phosphate => Coenzyme A + LPA(14:0/0:0); catalysed by Probable glycerol-3-phosphate acyltransferase, mitochondrial (acl-6)
3. Linoleoyl-CoA + LPA(14:0/0:0) => Coenzyme A + PA(14:0/18:2(9Z,12Z)); catalysed by Putative 1-acyl-sn-glycerol-3-phosphate acyltransferase acl-1 (acl-1)
4. Transport: PA(14:0/18:2(9Z,12Z)) [Mitochondrial Outer Membrane] => PA(14:0/18:2(9Z,12Z)) [Mitochondrial Inner Membrane]
5. Cytidine triphosphate + PA(14:0/18:2(9Z,12Z)) => CDP-DG(14:0/18:2(9Z,12Z)) + Pyrophosphate; catalysed by Phosphatidate cytidylyltransferase (cdgs-1); EC 2.7.7.41
6. CDP-DG(14:0/18:2(9Z,12Z)) + Glycerol 3-phosphate => PGP(14:0/18:2(9Z,12Z)) + Cytidine monophosphate; catalysed by CDP-diacylglycerol--glycerol-3-phosphate 3-phosphatidyltransferase (pgs-1); EC 2.7.8.5
7. PGP(14:0/18:2(9Z,12Z)) + Water => PG(14:0/18:2(9Z,12Z)) + Phosphate; catalysed by Uncharacterized protein (F13D11.3)
8. CDP-DG(20:0/20:0) + PG(14:0/18:2(9Z,12Z)) => Cytidine monophosphate + CL(14:0/18:2(9Z,12Z)/20:0/20:0); catalysed by Probable cardiolipin synthase (CMP-forming) (crls-1)

Linked pathways
Glycolysis via Dihydroxyacetone phosphate

Proteins
Probable glycerol-3-phosphate dehydrogenase 2 (gpdh-2, P34517); Probable cardiolipin synthase (CMP-forming) (crls-1, O01916); Uncharacterized protein (F13D11.3, Q19388); CDP-diacylglycerol--glycerol-3-phosphate 3-phosphatidyltransferase (pgs-1, Q9BL79); Phosphatidate cytidylyltransferase (cdgs-1, P53439); Putative 1-acyl-sn-glycerol-3-phosphate acyltransferase acl-1 (acl-1, Q93841); Probable glycerol-3-phosphate acyltransferase, mitochondrial (acl-6, Q22949)

Metabolites
CDP-DG(14:0/18:2(9Z,12Z)); CDP-DG(20:0/20:0); CL(14:0/18:2(9Z,12Z)/20:0/20:0); Coenzyme A; Cytidine monophosphate; Cytidine triphosphate; Dihydroxyacetone phosphate; Glycerol 3-phosphate; Hydrogen Ion; LPA(14:0/0:0); Linoleoyl-CoA; NAD; NADH; PA(14:0/18:2(9Z,12Z)); PG(14:0/18:2(9Z,12Z)); PGP(14:0/18:2(9Z,12Z)); Phosphate; Pyrophosphate; Tetradecanoyl-CoA; Water

References
PMID 22409430, PMID 28978773, PMID 26121959, PMID 7906398, PMID 9851916, PMID 24449268